De Novo Triacylglycerol Biosynthesis TG(22:2(13Z,16Z)/20:3(5Z,8Z,11Z)/20:4(8Z,11Z,14Z,17Z)) (SMP0025089, PW025964)

Organism: Homo sapiens
Category: Metabolic

Reactions:
1. NADH + Dihydroxyacetone phosphate + Hydrogen Ion => NAD + Glycerol 3-phosphate; catalysed by Glycerol-3-phosphate dehydrogenase [NAD(+)], cytoplasmic (GPD1)
2. Docosadienoyl-CoA + Glycerol 3-phosphate => Coenzyme A + LPA(22:2(13Z,16Z)/0:0); catalysed by Glycerol-3-phosphate acyltransferase 1, mitochondrial (GPAM)
3. LPA(22:2(13Z,16Z)/0:0) + Meadoyl-CoA => Coenzyme A + PA(22:2(13Z,16Z)/20:3(5Z,8Z,11Z)); catalysed by 1-acyl-sn-glycerol-3-phosphate acyltransferase alpha (AGPAT1)
4. Water + PA(22:2(13Z,16Z)/20:3(5Z,8Z,11Z)) => Phosphate + DG(22:2(13Z,16Z)/20:3(5Z,8Z,11Z)/0:0); catalysed by Phosphatidate phosphatase LPIN1 (LPIN1)
5. Eicosatetraenoyl-CoA + DG(22:2(13Z,16Z)/20:3(5Z,8Z,11Z)/0:0) => Coenzyme A + TG(22:2(13Z,16Z)/20:3(5Z,8Z,11Z)/20:4(8Z,11Z,14Z,17Z)); catalysed by Diacylglycerol O-acyltransferase 1 (DGAT1)

Linked pathways:
Glycolysis via Dihydroxyacetone phosphate

Proteins:
Glycerol-3-phosphate acyltransferase 1, mitochondrial (GPAM, Q9HCL2); Glycerol-3-phosphate dehydrogenase [NAD(+)], cytoplasmic (GPD1, P21695); 1-acyl-sn-glycerol-3-phosphate acyltransferase alpha (AGPAT1, Q99943); Diacylglycerol O-acyltransferase 1 (DGAT1, O75907); Phosphatidate phosphatase LPIN1 (LPIN1, Q14693)

Metabolites:
Coenzyme A; DG(22:2(13Z,16Z)/20:3(5Z,8Z,11Z)/0:0); Dihydroxyacetone phosphate; Docosadienoyl-CoA; Eicosatetraenoyl-CoA; Glycerol 3-phosphate; Hydrogen Ion; LPA(22:2(13Z,16Z)/0:0); Meadoyl-CoA; NAD; NADH; PA(22:2(13Z,16Z)/20:3(5Z,8Z,11Z)); Phosphate; TG(22:2(13Z,16Z)/20:3(5Z,8Z,11Z)/20:4(8Z,11Z,14Z,17Z)); Water

Description:
A triglyceride (TG, triacylglycerol, TAG, or triacylglyceride) is an ester derived from glycerol and three fatty acids. Triglycerides are the main constituents of body fat in humans and other animals, as well as vegetable fat. They are also present in the blood to enable the bidirectional transference of adipose fat and blood glucose from the liver, and are a major component of human skin oils. (Wikipedia) De novo biosynthesis of triglycerides is also known as the phosphatidic acid pathway, and it is mainly associated with the liver and adipose tissue. All membrane-localized enzymes are coloured dark green in the image. First, dihydroxyacetone phosphate (or glycerone phosphate) from glycolysis is used by the cytosolic enzyme glycerol-3-phosphate dehydrogenase [NAD(+)] to synthesize sn-glycerol 3-phosphate. Second, the mitochondrial outer membrane enzyme glycerol-3-phosphate acyltransferase esterifies an acyl-group to the sn-1 position of sn-glycerol 3-phosphate to form 1-acyl-sn-glycerol 3-phosphate (lysophosphatidic acid or LPA). The next three steps are localized to the endoplasmic reticulum membrane. The enzyme 1-acyl-sn-glycerol-3-phosphate acyltransferase converts LPA into phosphatidic acid (1,2-diacyl-sn-glycerol 3-phosphate) by esterifying an acyl-group to the sn-2 position of the glycerol backbone. Next, magnesium-dependent phosphatidate phosphatase catalyzes the conversion of phosphatidic acid into diacylglycerol. Last, the enzyme diacylglycerol O-acyltransferase synthesizes triacylglycerol from diacylglycerol and a fatty acyl-CoA.

References:
PMID 18238778, PMID 21873652, PMID 16214399, PMID 8944226, PMID 24549054, PMID 7772607, PMID 14702039, PMID 17974005